Nitrogen metabolism in an organism or community that the file does not name
Subsystem of SRR9206189.asm1 (Gibbons-Lab/2021_microbiome_course_data), a genome-scale metabolic model of an organism or community that the file does not name. It holds 14 reactions and 11 genes.
The model file names no subsystems; reactions are grouped by the subsystem or pathway that their identifiers have in BiGG, VMH, KEGG or MetaCyc, so a group may be only a fragment of its pathway.

- Agmatine + H2O → N-Carbamoylputrescine + Ammonium in the cytosol. Agmatine deaminase (EC 3.5.3.12), encoded by k141_51_140.
- N-Carbamoylputrescine + 2 H2O + H+ → Bicarbonate + Ammonium + Putrescine in the cytosol. N-carbamoylputrescine amidohydrolase, encoded by k141_51_141.
- Allantoin + H2O → Allantoate + H+ in the cytosol. Allantoinase (EC 3.5.2.5), encoded by k141_119_27.
- CO2 + 5,10-Methylenetetrahydrofolate + Nicotinamide adenine dinucleotide - reduced + Ammonium → Glycine + Nicotinamide adenine dinucleotide + 5,6,7,8-Tetrahydrofolate in the cytosol. Glycine cleavage system, cytosol (EC 1.4.4.2, 1.8.1.4, 2.1.2.10), encoded by k141_117_6.
- H+ + Nicotinamide adenine dinucleotide - reduced + 2 Nitric oxide → H2O + Nitrous oxide + Nicotinamide adenine dinucleotide in the cytosol. NADH:flavorubredoxin oxidoreductase (EC 1.7.1.14), encoded by k141_75_12 or (k141_101_31 and k141_75_12).
- H+ + Nitrous oxide + Nicotinamide adenine dinucleotide - reduced → H2O + Nitrogen + Nicotinamide adenine dinucleotide in the cytosol. Nitrous oxide reductase (nadh) (EC 1.7.99.6), encoded by k141_118_120.
- 5 H+ + 3 Nicotinamide adenine dinucleotide phosphate - reduced + Nitrite → 2 H2O + 3 Nicotinamide adenine dinucleotide phosphate + Ammonium in the cytosol. Nitrite Reductase (NADPH) (EC 1.7.1.4), encoded by k141_87_7.
- 2 H+ [periplasm] + Nitrite [periplasm] + 3 Ubiquinol-8 [cytosol] → 2 H2O [periplasm] + Ammonium [periplasm] + 3 Ubiquinone-8 [cytosol]. Nitrite Reductase (Ubiquinole-8, periplasm), encoded by k141_42_93.
- 2 H+ [periplasm] + 3 Menaquinol 8 [cytosol] + Nitrite [periplasm] → 2 H2O [periplasm] + 3 Menaquinone 8 [cytosol] + Ammonium [periplasm]. Nitrite Reductase (Menaquinole-8, periplasm), encoded by k141_42_93.
- 4 H+ + 3 Nicotinamide adenine dinucleotide - reduced + Nitrite → H2O + 3 Nicotinamide adenine dinucleotide + Ammonium hydroxide in the cytosol. Nitrite reductase (NADH), encoded by k141_87_7.
- 4 H+ + 3 Nicotinamide adenine dinucleotide phosphate - reduced + Nitrite → H2O + 3 Nicotinamide adenine dinucleotide phosphate + Ammonium hydroxide in the cytosol. Nitrite reductase (NADPH) (EC 1.7.1.4), encoded by k141_87_7.
- H2O + 2 H+ + (-)-Ureidoglycolate → CO2 + Glyoxylate + 2 Ammonium in the cytosol. Ureidoglycolate hydrolase (EC 3.5.1.116, 3.5.3.19), no gene assigned.
- L-Glutamate + H2O + Nicotinamide adenine dinucleotide ⇌ 2-Oxoglutarate + 2 H+ + Nicotinamide adenine dinucleotide - reduced + Ammonia in the cytosol. Glutamate dehydrogenase (NAD) (EC 1.4.1.2, 1.4.1.3, 1.4.1.4), encoded by k141_99_10.
- 2-Oxoglutarate + 2 Reduced ferredoxin + L-Glutamine + 2 H+ → 2 Oxidized ferredoxin + 2 L-Glutamate in the cytosol. L-glutamate ferredoxin oxidoreductase (EC 1.4.7.1), encoded by k141_65_18.

Genes: k141_51_140, k141_119_27, k141_51_141, k141_99_10, k141_65_18, k141_117_6, k141_118_120, k141_75_12, k141_101_31, k141_87_7, k141_42_93